One subsystem of model_acido_gf2 (baliga-lab/3H11_R12_SynCom), a genome-scale metabolic model of an organism or community that the file does not name: 3 reactions and 5 genes.
The model file names no subsystems; reactions are grouped by the subsystem or pathway that their identifiers have in BiGG, VMH, KEGG or MetaCyc, so a group may be only a fragment of its pathway.

- ATP + Glycerol → ADP + H+ + Glycerol-3-phosphate in the cytosol. ATP:glycerol 3-phosphotransferase (EC 2.7.1.30), encoded by GW101-3H11_contig_1_4510.
- NAD + Glycerol ⇌ NADH + H+ + D-Glyceraldehyde in the cytosol. Glycerol:NAD+ oxidoreductase (EC 1.1.1.-, 1.1.1.1, 1.1.1.21), encoded by GW101-3H11_contig_1_2302.
- H2O + NAD + D-Glyceraldehyde → NADH + 2 H+ + Glycerate in the cytosol. D-Glyceraldehyde:NAD+ oxidoreductase (EC 1.2.1.3), encoded by GW101-3H11_contig_1_3636 or GW101-3H11_contig_1_4829 or GW101-3H11_contig_1_3051.

Subsystem: Glycerolipid metabolism